One subsystem of C_acetobutylicum (DriesClose/Validation-PaRMMoSaHN), a genome-scale metabolic model of an organism or community that the file does not name: 8 reactions and 8 genes.

- Phosphoenolpyruvate + UDP-N-acetylglucosamine → Phosphate + UDP-N-acetylglucosamine enolpyruvate in the cytosol. Phosphoenolpyruvate:UDP-N-acetyl-D-glucosamine 1-carboxyvinyl-transferase (EC 2.5.1.7), encoded by BCPNCO_14650 or BCPNCO_18065.
- H+ + NADH + UDP-N-acetylglucosamine enolpyruvate → NAD + UDP-MurNAc in the cytosol. UDP-N-acetylmuramate:NADP+ oxidoreductase (EC 1.3.1.98, 1.1.1.158), encoded by BCPNCO_02790.
- ATP + L-Alanine + UDP-MurNAc → Phosphate + H+ + ADP + UDP-N-acetylmuramoyl-L-alanine in the cytosol. UDP-N-acetylmuramate:L-alanine ligase (ADP-forming) (EC 6.3.2.8), encoded by BCPNCO_16485.
- H+ + NADPH + UDP-N-acetylglucosamine enolpyruvate → NADP + UDP-MurNAc in the cytosol. UDP-N-acetylmuramate:NADP+ oxidoreductase (EC 1.3.1.98, 1.1.1.158), encoded by BCPNCO_02790.
- ATP + 2 D-Alanine → Phosphate + H+ + ADP + Ala-Ala in the cytosol. D-AlanineD-Alanine ligase (ADP-forming) (EC 6.3.2.4), encoded by BCPNCO_14815.
- ATP + Ala-Ala + UDP-N-acetylmuramoyl-L-alanyl-D-glutamyl-L-lysine → Phosphate + H+ + ADP + UDP-N-acetylmuramoyl-L-alanyl-D-glutamyl-L-lysyl-D-alanyl-D-alanine in the cytosol. UDP-N-acetylmuramoyl-L-alanyl-D-glutamyl-L-lysine:alanyl-D-alanine ligase (ADP-forming) (EC 6.3.2.10), encoded by BCPNCO_10925.
- ATP + Ala-Ala + UDP-N-acetylmuramoyl-L-alanyl-D-gamma-glutamyl-meso-2-6-diaminopimelate → Phosphate + H+ + ADP + UDP-N-acetylmuramoyl-L-alanyl-D-glutamyl-6-carboxy-L-lysyl-D-alanyl- D-alanine in the cytosol. UDP-N-acetylmuramoyl-L-alanyl-D-glutamyl-meso-2,6-diaminoheptanedioate:D-alanyl-D-alanine ligase(ADP-forming) (EC 6.3.2.10), encoded by BCPNCO_10925.
- ATP + meso-2,6-Diaminopimelate + UDP-N-acetylmuramoyl-L-alanyl-D-glutamate → Phosphate + H+ + ADP + UDP-N-acetylmuramoyl-L-alanyl-D-gamma-glutamyl-meso-2-6-diaminopimelate in the cytosol. UDP-N-acetylmuramoyl-L-alanyl-D-glutamate:(L)-meso-2,6-diaminoheptanedioate gamma-ligase (ADP-forming) (EC 6.3.2.13), encoded by BCPNCO_10930 or BCPNCO_14420.

Subsystem: UDP-N-acetylmuramoyl-pentapeptide biosynthesis III (meso-diaminopimelate containing)